One subsystem of AGORA2 Escherichia coli DEC11D, a genome-scale metabolic model of Escherichia coli DEC11D, version 2.01: 18 reactions and 10 genes.

- L-alanyl-L-aspartate + H2O <-> L-alanine + L-aspartate in the cytosol. Hydrolysis of L-alanyl-L-aspartate (EC 3.4.11.23), encoded by (BE97_RS21865 or WP_001018194.1) or BE97_RS00485 or BE97_RS10420 or BE97_RS17945 or BE97_RS21285 or BE97_RS18465 or (WP_000133579.1 or BE97_RS09795) or (BE97_RS00245 or BE97_RS18465).
- L-alanyl-L-glutamine + H2O <-> L-alanine + L-glutamine in the cytosol. Hydrolysis of L-alanyl-L-glutamine (EC 3.4.11.23), encoded by (BE97_RS21865 or WP_001018194.1) or BE97_RS00485 or BE97_RS10420 or BE97_RS17945 or BE97_RS21285 or BE97_RS18465 or (BE97_RS09795 or WP_000133579.1) or (BE97_RS00245 or BE97_RS18465).
- L-alanyl-L-glutamate + H2O <-> L-alanine + L-glutamate in the cytosol. Hydrolysis of L-alanyl-L-glutamate (EC 3.4.11.23), encoded by (BE97_RS21865 or WP_001018194.1) or BE97_RS00485 or BE97_RS10420 or BE97_RS17945 or BE97_RS21285 or BE97_RS18465 or (BE97_RS09795 or WP_000133579.1) or (BE97_RS00245 or BE97_RS18465).
- L-alanylglycine + H2O <-> L-alanine + Glycine in the cytosol. Hydrolysis of L-alanylglycine (EC 3.4.11.23), encoded by (WP_001018194.1 or BE97_RS21865) or BE97_RS00485 or BE97_RS10420 or BE97_RS17945 or BE97_RS21285 or BE97_RS18465 or (BE97_RS09795 or WP_000133579.1) or (BE97_RS18465 or BE97_RS00245).
- L-alanyl-L-histidine + H2O <-> L-alanine + L-histidine in the cytosol. Hydrolysis of L-alanyl-L-histidine (EC 3.4.11.23), encoded by (WP_001018194.1 or BE97_RS21865) or BE97_RS00485 or BE97_RS10420 or BE97_RS17945 or BE97_RS21285 or BE97_RS18465 or (WP_000133579.1 or BE97_RS09795) or (BE97_RS18465 or BE97_RS00245).
- L-alanyl-L-leucine + H2O <-> L-alanine + L-leucine in the cytosol. Hydrolysis of L-alanyl-L-leucine (EC 3.4.11.23), encoded by (BE97_RS21865 or WP_001018194.1) or BE97_RS00485 or BE97_RS10420 or BE97_RS17945 or BE97_RS21285 or BE97_RS18465 or (BE97_RS09795 or WP_000133579.1) or (BE97_RS18465 or BE97_RS00245).
- L-alanyl-L-threonine + H2O <-> L-alanine + L-threonine in the cytosol. Hydrolysis of L-alanyl-L-threonine (EC 3.4.11.23), encoded by (BE97_RS21865 or WP_001018194.1) or BE97_RS00485 or BE97_RS10420 or BE97_RS17945 or BE97_RS21285 or BE97_RS18465 or (WP_000133579.1 or BE97_RS09795) or (BE97_RS18465 or BE97_RS00245).
- H2O + L-methionyl-L-alanine <-> L-alanine + L-methionine in the cytosol. Hydrolysis of L-methionyl-L-alanine (EC 3.4.11.23), encoded by (WP_001018194.1 or BE97_RS21865) or BE97_RS00485 or BE97_RS10420 or BE97_RS17945 or BE97_RS21285 or BE97_RS18465 or (BE97_RS09795 or WP_000133579.1) or (BE97_RS18465 or BE97_RS00245).
- Glycyl-L-methionine + H2O <-> Glycine + L-methionine in the cytosol. Hydrolysis of Glycyl-L-methionine (EC 3.4.11.23), encoded by (BE97_RS21865 or WP_001018194.1) or BE97_RS00485 or BE97_RS10420 or BE97_RS17945 or BE97_RS21285 or BE97_RS18465 or (WP_000133579.1 or BE97_RS09795) or (BE97_RS18465 or BE97_RS00245).
- Glycyl-L-asparagine + H2O <-> L-asparagine + Glycine in the cytosol. Hydrolysis of Glycyl-L-asparagine (EC 3.4.11.23), encoded by (BE97_RS21865 or WP_001018194.1) or BE97_RS00485 or BE97_RS10420 or BE97_RS17945 or BE97_RS21285 or BE97_RS18465 or (WP_000133579.1 or BE97_RS09795) or (BE97_RS00245 or BE97_RS18465).
- Glycyl-L-aspartate + H2O <-> L-aspartate + Glycine in the cytosol. Hydrolysis of Glycyl-L-aspartate (EC 3.4.11.23), encoded by (BE97_RS21865 or WP_001018194.1) or BE97_RS00485 or BE97_RS10420 or BE97_RS17945 or BE97_RS21285 or BE97_RS18465 or (BE97_RS09795 or WP_000133579.1) or (BE97_RS00245 or BE97_RS18465).
- Glycyl-L-glutamine + H2O <-> L-glutamine + Glycine in the cytosol. Hydrolysis of Glycyl-L-glutamine (EC 3.4.11.23), encoded by (WP_001018194.1 or BE97_RS21865) or BE97_RS00485 or BE97_RS10420 or BE97_RS17945 or BE97_RS21285 or BE97_RS18465 or (WP_000133579.1 or BE97_RS09795) or (BE97_RS00245 or BE97_RS18465).
- Glycyl-L-glutamate + H2O <-> L-glutamate + Glycine in the cytosol. Hydrolysis of Glycyl-L-glutamate (EC 3.4.11.23), encoded by (WP_001018194.1 or BE97_RS21865) or BE97_RS00485 or BE97_RS10420 or BE97_RS17945 or BE97_RS21285 or BE97_RS18465 or (WP_000133579.1 or BE97_RS09795) or (BE97_RS18465 or BE97_RS00245).
- Glycylleucine + H2O <-> Glycine + L-leucine in the cytosol. Hydrolysis of Glycylleucine (EC 3.4.11.2), encoded by (WP_001018194.1 or BE97_RS21865) or BE97_RS00485 or BE97_RS10420 or BE97_RS17945 or BE97_RS21285 or BE97_RS18465 or (BE97_RS09795 or WP_000133579.1) or (BE97_RS00245 or BE97_RS18465).
- Glycylphenylalanine + H2O <-> Glycine + L-phenylalanine in the cytosol. Hydrolysis of Glycylphenylalanine (EC 3.4.11.2), encoded by (WP_001018194.1 or BE97_RS21865) or BE97_RS00485 or BE97_RS10420 or BE97_RS17945 or BE97_RS21285 or BE97_RS18465 or (BE97_RS09795 or WP_000133579.1) or (BE97_RS18465 or BE97_RS00245).
- Glycylproline + H2O <-> Glycine + L-proline in the cytosol. Hydrolysis of Prolylglycine (EC 3.4.13.18), encoded by (WP_001018194.1 or BE97_RS21865) or BE97_RS00485 or BE97_RS10420 or BE97_RS17945 or BE97_RS21285 or BE97_RS18465 or (WP_000133579.1 or BE97_RS09795) or (BE97_RS18465 or BE97_RS00245).
- Glycyl-L-tyrosine + H2O <-> Glycine + L-tyrosine in the cytosol. Hydrolysis of Glycyl-L-tyrosine (EC 3.4.11.23), encoded by (BE97_RS21865 or WP_001018194.1) or BE97_RS00485 or BE97_RS10420 or BE97_RS17945 or BE97_RS21285 or BE97_RS18465 or (WP_000133579.1 or BE97_RS09795) or (BE97_RS18465 or BE97_RS00245).
- Gly-Cys + H2O -> L-cysteine + Glycine in the cytosol. Gly-Cys aminopeptidase, encoded by (BE97_RS21865 or WP_001018194.1) or BE97_RS00485 or BE97_RS10420 or BE97_RS17945 or BE97_RS21285 or BE97_RS18465 or (BE97_RS09795 or WP_000133579.1) or (BE97_RS00245 or BE97_RS18465).

Genes: BE97_RS21865, WP_001018194.1, BE97_RS00485, BE97_RS10420, BE97_RS17945, BE97_RS21285, BE97_RS18465, WP_000133579.1, BE97_RS09795, BE97_RS00245

Subsystem: Peptide metabolism